Path2Models BMID000000141413: Glyoxylate and dicarboxylate metabolism
Organism: Francisella tularensis subsp. tularensis TI0902
10 reactions and 11 genes.
The model assigns no subsystems; reactions are grouped by the KEGG pathway of their KEGG reaction, so a group may be only a fragment of its pathway. Arrows are two-way because the pipeline did not curate directions.

reaction | equation | compartment | EC | gene rule | PMID
isocitrate hydro-lyase (cis-aconitate-forming) | H2O + cis-aconitate(3-) ⇌ isocitrate(3-) | intracellular | 4.2.1.3 | FTV_0083 | -
citrate hydro-lyase (cis-aconitate-forming) | H2O + cis-aconitate(3-) ⇌ citrate | intracellular | 4.2.1.3, 4.2.1.4 | FTV_0083 | -
acetyl-CoA:oxaloacetate C-acetyltransferase (thioester-hydrolysing) | H2O + acetyl-CoA(4-) + oxaloacetate ⇌ H(+) + CoA + citrate | intracellular | 2.3.3.1, 2.3.3.3, 4.1.3.7 | FTV_0067 | -
L-Glutamate:ammonia ligase (ADP-forming) | H(+) + L-glutamine zwitterion + ADP + phosphate ⇌ NH4(+) + ATP + L-glutamate | intracellular | 6.3.1.2 | FTV_0185 or FTV_0184 | -
glycine synthase | glycine + (6S)-5,6,7,8-tetrahydrofolate + NAD(+) ⇌ NADH(2-) + CO(2) + NH4(+) + (6R)-5,10-methylenetetrahydrofolate | intracellular | 1.4.4.2, 1.8.1.4, 2.1.2.10 | FTV_0378 or FTV_0768 or FTV_0377 | -
Formate:NAD+ oxidoreductase | formate + NAD(+) ⇌ NADH(2-) + CO(2) | intracellular | 1.2.1.2 | FTV_1617 | -
(S)-malate:NAD+ oxidoreductase | H(+) + NADH(2-) + oxaloacetate ⇌ NAD(+) + (S)-malate | intracellular | 1.1.1.299, 1.1.1.37, 1.1.1.38 | FTV_0498 | -
5,10-Methylenetetrahydrofolate:glycine hydroxymethyltransferase | (6R)-5,10-methylenetetrahydrofolate + H2O + glycine ⇌ L-serine + (6S)-5,6,7,8-tetrahydrofolate | intracellular | 2.1.2.1 | FTV_1188 or FTV_0377 | -
L-Serine:glyoxylate aminotransferase | L-serine + glyoxylate ⇌ glycine + 3-hydroxypyruvate | intracellular | 2.6.1.45 | FTV_1188 | -
2-Phosphoglycolate phosphohydrolase | H2O + 2-phosphonatoglycolate(3-) ⇌ glycolate + phosphate | intracellular | 3.1.3.18 | FTV_0458 | -